iRJ1321_auto (svooss/iSO1949_N_oceanica-GEM): Amino acid metabolism: Valine, leucine and isoleucine degredation
Organism: an organism or community that the file does not name
9 reactions and 3 genes.

reaction | equation | compartment | EC | gene rule | PMID
NanoG0286: 3-methyl-2-oxobutanoate dehydrogenase (2-methylpropanoyl-transferring) | NAD+ + CoA + (S)-3-Methyl-2-oxopentanoic acid -> CO2 + Reduced nicotinamide adenine dinucleotide + (S)-2-Methylbutanoyl-CoA | mitochondrion | 1.2.1.- | - | -
NanoG0284: dihydrolipoyllysine-residue (2-methylpropanoyl)transferase | Dihydrolipoamide-E + (S)-2-Methylbutanoyl-CoA <-> CoA + S-(2-Methylbutanoyl)-dihydrolipoamide-E | mitochondrion | 2.3.1.168 | Naga_100032g33 | -
NanoG0285: 2-methyl-branched-chain-enoyl-CoA reductase | (S)-2-Methylbutanoyl-CoA + Electron-transfer flavoprotein -> Reduced electron-transfer flavoprotein + 2-Methylbut-2-enoyl-CoA | mitochondrion | 1.3.8.5 | - | -
NanoG0287: 3-methyl-2-oxobutanoate dehydrogenase (2-methylpropanoyl-transferring) | H+ + 3-Methyl-2-oxobutanoic acid + Lipoamide-E -> CO2 + S-(2-Methylpropionyl)-dihydrolipoamide-E | mitochondrion | 1.2.4.4 | Naga_101735g1 or Naga_100196g5 | -
NanoG0290: dihydrolipoyllysine-residue (2-methylpropanoyl)transferase | CoA + S-(2-Methylpropionyl)-dihydrolipoamide-E -> 2-Methylpropanoyl-CoA + Dihydrolipoamide-E | mitochondrion | 2.3.1.168 | Naga_100032g33 | -
NanoG0283: dihydrolipoyllysine-residue (2-methylpropanoyl)transferase | 3-Methylbutanoyl-CoA + Dihydrolipoamide-E <-> CoA + S-(3-Methylbutanoyl)-dihydrolipoamide-E | mitochondrion | 2.3.1.168 | Naga_100032g33 | -
NanoG0288: 3-methyl-2-oxobutanoate dehydrogenase (2-methylpropanoyl-transferring) | H+ + Lipoamide-E + 4-Methyl-2-oxopentanoate -> CO2 + S-(3-Methylbutanoyl)-dihydrolipoamide-E | mitochondrion | 1.2.4.4 | Naga_101735g1 or Naga_100196g5 | -
NanoG0289: 3-methyl-2-oxobutanoate dehydrogenase (2-methylpropanoyl-transferring) | H+ + (S)-3-Methyl-2-oxopentanoic acid + Lipoamide-E -> CO2 + S-(2-Methylbutanoyl)-dihydrolipoamide-E | mitochondrion | 1.2.4.4 | Naga_101735g1 or Naga_100196g5 | -
NanoG0291: branched-chain alpha-keto acid dehydrogenase complex | NAD+ + CoA + 4-Methyl-2-oxopentanoate -> CO2 + Reduced nicotinamide adenine dinucleotide + 3-Methylbutanoyl-CoA | mitochondrion | 1.2.1.- | - | -